KBase model GCF_000092365.1, a genome-scale metabolic model of Arcanobacterium haemolyticum DSM 20595: subsystems with one or two reactions
The model file names no subsystems; reactions are grouped by the subsystem or pathway that their identifiers have in BiGG, VMH, KEGG or MetaCyc, so a group may be only a fragment of its pathway.

- S-Ribosylhomocysteine => Homocysteine + 4-5-dihydroxy-2-3-pentanedione in the cytosol. S-ribosylhomocysteine lyase (EC 4.4.1.21), encoded by ARCH_RS00590.
Subsystem: S-adenosyl-L-methionine cycle I

- Glycerol-3-phosphate + Ubiquinone-8 => Glycerone-phosphate + Ubiquinol-8 in the cytosol. sn-glycerol 3-phosphate:ubiquinone-8 oxidoreductase (EC 1.1.5.3, 1.1.99.5), encoded by ARCH_RS01365.
- Glycerol-3-phosphate + 2-Demethylmenaquinone 8 => Glycerone-phosphate + 2-Demethylmenaquinol 8 in the cytosol. anaerobic glycerol-3-phosphate dehydrogenase (EC 1.1.5.3, 1.1.99.5), encoded by ARCH_RS01365.
Subsystem: glycerol-3-phosphate to cytochrome bo oxidase electron transfer

- H2O + PPi => 2 Phosphate + H+ in the cytosol. diphosphate phosphohydrolase (EC 3.6.1.1), encoded by ARCH_RS01270.
Subsystem: (aminomethyl)phosphonate degradation

- H2O + NAD + D-Erythrose4-phosphate => NADH + 2 H+ + 4-Phosphoerythronate in the cytosol. D-erythrose 4-phosphate:NAD+ oxidoreductase (EC 1.2.1.72), encoded by ARCH_RS04495.
- L-Glutamine + Glyceraldehyde3-phosphate + D-Ribulose5-phosphate => 3 H2O + Phosphate + Pyridoxal phosphate + L-Glutamate + H+ in the cytosol. Pyridoxal 5-phosphate synthase, encoded by ARCH_RS05775 or ARCH_RS05780.
Subsystem: Vitamin B6 metabolism

- H2S2O3 + O-Acetyl-L-serine + trdrd => Acetate + H+ + Sulfite + L-Cysteine + trdox in the cytosol. O3-acetyl-L-serine:thiosulfate 2-amino-2-carboxyethyltransferase (reducing, L-cysteine-forming) (EC 2.5.1.47, 2.5.1.49), encoded by ARCH_RS02440.
Subsystem: Cysteine Metabolism

- ATP + Acetate <=> ADP + Acetylphosphate in the cytosol. ATP:acetate phosphotransferase (EC 2.7.2.1, 2.7.2.15), encoded by ARCH_RS06610.
- Phosphate + Acetyl-CoA <=> CoA + Acetylphosphate in the cytosol. acetyl-CoA:phosphate acetyltransferase (EC 2.3.1.8), encoded by ARCH_RS06605.
Subsystem: Taurine and hypotaurine metabolism

- H2O [cytosol] => H2O [extracellular space]. H2Ot5, no gene assigned.
- L-Glutamate [extracellular space] + H+ [extracellular space] <=> L-Glutamate [cytosol] + H+ [cytosol]. GLUt2, encoded by ARCH_RS02410.
Subsystem: Transport, Vacuolar

- S-Dihydroorotate + Menaquinone 8 => Orotate + Menaquinol 8 in the cytosol. dihydroorotic acid (menaquinone-8) (EC 1.3.3.1), encoded by ARCH_RS05200 and ARCH_RS05195.
Subsystem: Purine and Pyrimidine Biosynthesis

- Glycerol [cytosol] <=> Glycerol [extracellular space]. glycerol transport in/out via diffusion reversible, encoded by ARCH_RS01350.
Subsystem: glycerol degradation I

- NADH + FMN + 2 H+ => NAD + FMNH2 in the cytosol. FMNH2:NAD+ oxidoreductase (EC 1.5.1.-, 1.5.1.29, 1.5.1.39), encoded by ARCH_RS03665.
Subsystem: Butirosin and neomycin biosynthesis

- Isopentenyldiphosphate + all-trans-Hexaprenyl diphosphate => PPi + H+ + all-trans-Heptaprenyl diphosphate in the cytosol. trans-hexaprenyltranstransferase (EC 2.5.1.-, 2.5.1.30), encoded by ARCH_RS01575.
Subsystem: Teichoic acid biosynthesis

- Sedoheptulose 1,7-bisphosphate <=> Glycerone-phosphate + D-Erythrose4-phosphate in the cytosol. Sedoheptulose 1,7-bisphosphate D-glyceraldehyde-3-phosphate-lyase (EC 4.1.2.-, 4.1.2.13), encoded by ARCH_RS00975.
- D-fructose-6-phosphate + Glyceraldehyde3-phosphate <=> D-Xylulose5-phosphate + D-Erythrose4-phosphate in the cytosol. D-Fructose 6-phosphate:D-glyceraldehyde-3-phosphate glycolaldehyde transferase (EC 2.2.1.1), encoded by ARCH_RS04475.
Subsystem: Carbon fixation in photosynthetic organisms

- ATP + NH3 + Undecaprenyl-diphospho-N-acetylmuramoyl-(N-acetylglucosamine)-L-alanyl-D-glutamyl-L-lysyl-D-alanyl-D-alanine => ADP + Phosphate + H+ + Undecaprenyl-diphospho-N-acetylmuramoyl-(N-acetylglucosamine)-L-alanyl-D-glutaminyl-L-lysyl-D-alanyl-D-alanine in the cytosol. Undecaprenyl-diphospho-N-acetylmuramoyl-(N-acetylglucosamine)- (EC 6.3.1.2), encoded by ARCH_RS03720 and ARCH_RS03705.
Subsystem: Peptidoglycan Metabolism

- D-Glucose [extracellular space] + H+ [extracellular space] <=> D-Glucose [cytosol] + H+ [cytosol]. D-glucose transport in via proton symport, encoded by ARCH_RS08885 or ARCH_RS08695.
Subsystem: 1,3-propanediol biosynthesis (engineered)

- 2 H+ + 2 O2- => O2 + H2O2 in the cytosol. Superoxide:superoxide oxidoreductase (EC 1.15.1.1), encoded by ARCH_RS03800.
Subsystem: superoxide radicals degradation

- H2O + GTP => Formate + H+ + 7,8-Dihydroneopterin 3'-triphosphate in the cytosol. GTP 7,8-8,9-dihydrolase (EC 3.5.4.16), encoded by ARCH_RS01295.
- 1-4-Dihydroxy-2-naphthoate + Farnesylfarnesylgeraniol => CO2 + PPi + 2-Demethylmenaquinol 8 in the cytosol. 1,4-dihydroxy-2-naphthoate octaprenyltransferase (EC 2.5.1.74), no gene assigned.
Subsystem: superpathway of chorismate metabolism

- 2-Oxo-6-aminocaproate => H2O + H+ + delta1-Piperideine-2-carboxylate in the cytosol. 6-Amino-2-oxohexanoate cyclation, no gene assigned.
Subsystem: Lysine degradation

- D-fructose-1,6-bisphosphate <=> Glycerone-phosphate + Glyceraldehyde3-phosphate in the cytosol. D-fructose-1,6-bisphosphate D-glyceraldehyde-3-phosphate-lyase (glycerone-phosphate-forming) (EC 4.1.2.13), encoded by ARCH_RS00975.
Subsystem: Methane metabolism

- UDP-glucose <=> UDP-galactose in the cytosol. UDPglucose 4-epimerase (EC 5.1.3.2), encoded by ARCH_RS05910.
- ATP + Galactose <=> ADP + H+ + D-Galactose 1-phosphate in the cytosol. ATP:D-galactose 1-phosphotransferase (EC 2.7.1.6), encoded by ARCH_RS05895.
Subsystem: Galactose metabolism

- Fumarate + Menaquinol 8 <=> Succinate + Menaquinone 8 in the cytosol. fumarate reductase (EC 1.3.99.1), encoded by ARCH_RS06690 or (ARCH_RS06690 and ARCH_RS06685).
- Fumarate + 2-Demethylmenaquinol 8 <=> Succinate + 2-Demethylmenaquinone 8 in the cytosol. fumarate reductase (EC 1.3.99.1), encoded by ARCH_RS06690 or (ARCH_RS06690 and ARCH_RS06685).
Subsystem: Citric Acid Cycle

- NADH [cytosol] + 4.5 H+ [cytosol] + Ubiquinone-8 [cytosol] <=> NAD [cytosol] + 3.5 H+ [extracellular space] + Ubiquinol-8 [cytosol]. NADH dehydrogenase (ubiquinone-8 & 3.5 protons) (EC 1.6.5.3), encoded by ARCH_RS01535 and ARCH_RS01570 and ARCH_RS01540 and ARCH_RS01505 and ARCH_RS01555 and ARCH_RS01520 and ARCH_RS01565 and ARCH_RS01560 and ARCH_RS01550 and ARCH_RS01510 and ARCH_RS01525 and ARCH_RS01545 and ARCH_RS01515 and ARCH_RS01530.
Subsystem: Oxidoreduction of electron transfer metabolites

- D-fructose-1-phosphate <=> Glycerone-phosphate + D-Glyceraldehyde in the cytosol. D-Fructose 1-phosphate D-glyceraldehyde-3-phosphate-lyase (EC 4.1.2.13), encoded by ARCH_RS00975.
- GDP + D-Mannose1-phosphate <=> Phosphate + GDP-mannose in the cytosol. GDP:D-mannose-1-phosphate guanylyltransferase (EC 2.7.7.22), encoded by ARCH_RS06405.
Subsystem: Fructose and mannose metabolism

- Phosphoenolpyruvate + Glycerone <=> Pyruvate + Glycerone-phosphate in the cytosol. Phosphoenolpyruvate:glycerone phosphotransferase (EC 2.7.1.121), encoded by ARCH_RS05695 or ARCH_RS05695 or ARCH_RS02840 or ARCH_RS05695.
Subsystem: glycerol degradation V

- H2O + Cys-Gly <=> Glycine + L-Cysteine in the cytosol. L-cysteinylglycine dipeptidase (EC 3.4.11.1, 3.4.11.2, 3.4.11.23), encoded by (ARCH_RS03695 and ARCH_RS06855) or ARCH_RS03770 or ARCH_RS02865 or (ARCH_RS04430 and ARCH_RS02420).
- L-Glutamate + Cys-Gly => H2O + GSH in the cytosol. glutathione gamma-glutamylaminopeptidase (EC 2.3.2.2, 3.4.19.13), no gene assigned.
Subsystem: Glutathione metabolism

- ADP [cytosol] + Phosphate [cytosol] + 4 H+ [extracellular space] <=> H2O [cytosol] + ATP [cytosol] + 3 H+ [cytosol]. F(1)-ATPase (EC 3.6.3.14, 7.1.2.2), encoded by ARCH_RS01870 and ARCH_RS01865 and ARCH_RS01875 and ARCH_RS01860 and ARCH_RS01855.
Subsystem: ATP biosynthesis

- ATP + CoA + Acetoacetate => PPi + AMP + H+ + Acetoacetyl-CoA in the cytosol. Acetoacetate:CoA ligase (AMP-forming) (EC 6.2.1.16), encoded by ARCH_RS02795 and ARCH_RS07270 and ARCH_RS03350 and ARCH_RS06830.
Subsystem: Butanoate metabolism

- 2 H2O + NH3 + 6 Cytochrome c3+ <=> 8 H+ + Nitrite + 6 Cytochrome c2+ in the cytosol. ammonia:ferricytochrome-c oxidoreductase (EC 1.7.2.2), encoded by ARCH_RS07420.
Subsystem: Nitrogen metabolism

- 2,4-Dihydroxyhept-2-enedioate => H2O + 2-Oxohept-3-enedioate in the cytosol. rxn02883 (EC 4.2.1.-), encoded by ARCH_RS07305.
Subsystem: Tyrosine metabolism

- NADH + H+ + Ubiquinone-8 => NAD + Ubiquinol-8 in the cytosol. dihydronicotinamide adenine dinucleotide-coenzyme Q reductase (EC 1.6.5.2, 1.6.5.3, 1.6.5.9), encoded by ARCH_RS05920.
- Succinate + Ubiquinone-8 <=> Fumarate + Ubiquinol-8 in the cytosol. fumarate reductase complex (i.e. FRD, involved in anaerobic respiration, repressed in aerobic respiration) (EC 1.3.5.1, 1.3.99.1), encoded by ARCH_RS06690 or (ARCH_RS06685 and ARCH_RS06690).
Subsystem: aerobic respiration I (cytochrome c)

- Isopentenyldiphosphate + Geranylgeranyl diphosphate => PPi + H+ + pendp in the cytosol. geranylgeranyl-diphosphate:isopentenyl-diphosphate transtransferase (EC 2.5.1.81), encoded by ARCH_RS01575.
Subsystem: ophiobolin F biosynthesis

- UDP-N-acetylglucosamine + Undecaprenylphosphate <=> UMP + Undecaprenyl diphospho N-acetyl-glucosamine in the cytosol. UDP-N-acetyl-D-glucosamine:undecaprenyl-phosphate N-acetyl-D-glucosamine phosphotransferase (EC 2.7.8.33), encoded by ARCH_RS01830.
Subsystem: enterobacterial common antigen biosynthesis

- Isopentenyldiphosphate + pendp => PPi + H+ + all-trans-Hexaprenyl diphosphate in the cytosol. PPTT (EC 2.5.1.-, 2.5.1.33), encoded by ARCH_RS01575.
Subsystem: Quinone Biosynthesis

- ATP + Glycerol <=> ADP + H+ + Glycerol-3-phosphate in the cytosol. ATP:glycerol 3-phosphotransferase (EC 2.7.1.30), encoded by ARCH_RS01345.
- NAD + Glycerol <=> NADH + H+ + D-Glyceraldehyde in the cytosol. Glycerol:NAD+ oxidoreductase (EC 1.1.1.-, 1.1.1.1, 1.1.1.21), encoded by ARCH_RS00200.
Subsystem: Glycerolipid metabolism

- ATP + CoA + ocdca => PPi + AMP + H+ + strcoa in the cytosol. acyl-coenzyme A ligase (EC 6.2.1.3), encoded by ARCH_RS02795 and ARCH_RS07270 and ARCH_RS03350 and ARCH_RS06830.
- ATP + CoA + Myristic acid => PPi + AMP + H+ + Myristoyl-CoA in the cytosol. acyl-coenzyme A ligase (EC 6.2.1.3), encoded by ARCH_RS03350 and ARCH_RS07270 and ARCH_RS02795 and ARCH_RS06830.
Subsystem: long-chain fatty acid activation

- Fumarate + FADH2 => FAD + Succinate + H+ in the cytosol. Succinate:(acceptor) oxidoreductase (EC 1.3.99.1), encoded by ARCH_RS06685 and ARCH_RS06690.
Subsystem: Carbon fixation pathways in prokaryotes

- NAD + CoA + 2-Oxoglutarate <=> NADH + CO2 + Succinyl-CoA in the cytosol. 2-Oxoglutarate dehydrogenase complex (EC 1.2.1.M9, 1.2.4.2, 1.8.1.4), encoded by ARCH_RS01760.
Subsystem: superpathway of cytosolic glycolysis (plants), pyruvate dehydrogenase and TCA cycle

- H+ [extracellular space] + K+ [cytosol] <=> H+ [cytosol] + K+ [extracellular space]. potassium transport out via proton antiport (EC 2.A.37.-.-), encoded by (ARCH_RS01425 and ARCH_RS08225) or (ARCH_RS08230 and ARCH_RS03940 and ARCH_RS03935 and ARCH_RS01420).
Subsystem: Channel-type facilitator

- H2O + DKDI => H+ + DKH in the cytosol. rxn03931 (EC 3.7.1.-), encoded by ARCH_RS00250.
Subsystem: Inositol Metabolism

- AMP + Triphosphate <=> ADP + PPi in the cytosol. adenylate kinase (Inorganic triphosphate), encoded by ARCH_RS06860.
Subsystem: Nucleotide Metabolism

- S-Dihydroorotate + Ubiquinone-8 => Orotate + Ubiquinol-8 in the cytosol. (S)-dihydroorotate:quinone oxidoreductase (EC 1.3.3.1, 1.3.5.2), encoded by ARCH_RS05200 and ARCH_RS05195.
Subsystem: superpathway of histidine, purine, and pyrimidine biosynthesis

- K+ [extracellular space] <=> K+ [cytosol]. Potassium uptake (EC 1.A.1.-.-), encoded by ARCH_RS02785.
Subsystem: Transport, Outer Membrane Porin

- NADP + H+ + Reducedferredoxin <=> NADPH + Oxidizedferredoxin in the cytosol. Ferredoxin:NADP+ oxidoreductase (EC 1.18.1.2), encoded by ARCH_RS07105.
Subsystem: Respiration

- ATP + CoA + octadecenoate <=> PPi + AMP + Octadecenoyl-CoA in the cytosol. fatty-acid--CoA ligase (octadecenoate), encoded by ARCH_RS02795 and ARCH_RS07270 and ARCH_RS03350 and ARCH_RS06830.
Subsystem: Fatty acid activation

- NADH + CO2 + Isovaleryl-CoA => NAD + CoA + 4MOP in the cytosol. 4-methyl-2-oxopentanoate:NAD+ oxidoreductase (CoA-mehtylpropanoylating) (EC 1.2.1.25), no gene assigned.
Subsystem: L-leucine degradation I

- NADPH + H+ + 2-Aceto-2-hydroxybutanoate => NADP + 2,3-Dihydroxy-3-methylvalerate in the cytosol. ketol-acid reductoisomerase (2-Acetolactate) (EC 1.1.1.86), no gene assigned.
Subsystem: superpathway of branched chain amino acid biosynthesis

- Pyruvate + L-Aspartate4-semialdehyde => 2 H2O + H+ + Dihydrodipicolinate in the cytosol. L-Aspartate-4-semialdehyde hydro-lyase (adding pyruvate and cyclizing) (EC 4.2.1.52), no gene assigned.
Subsystem: L-lysine biosynthesis I

- L-Glutamate + Phenylpyruvate => 2-Oxoglutarate + L-Phenylalanine in the cytosol. L-Phenylalanine:2-oxoglutarate aminotransferase (EC 2.6.1.1, 2.6.1.5, 2.6.1.57), no gene assigned.
Subsystem: Phenylalanine metabolism

- 2,3-Dihydroxy-3-methylvalerate => H2O + 3MOP in the cytosol. (R)-2,3-Dihydroxy-3-methylpentanoate hydro-lyase (EC 4.2.1.9), no gene assigned.
Subsystem: Valine, leucine and isoleucine biosynthesis

- 3 H+ + kdo2-lipid a + ADP-L-glycero-D-manno-heptose => ADP + heptosyl-kdo2-lipidA in the cytosol. heptosyltransferase I (LPS core synthesis) (EC 2.4.-.-), no gene assigned.
- ADP-L-glycero-D-manno-heptose + heptosyl-kdo2-lipidA => ADP + heptosyl-heptosyl-kdo2-lipidA in the cytosol. heptosyltransferase II (LPS core synthesis) (EC 2.-.-.-), no gene assigned.
Subsystem: Lipid A-core biosynthesis (E. coli K-12)

- NADH + H+ + Dimethylacryloyl-CoA => NAD + Isovaleryl-CoA in the cytosol. acyl-CoA dehydrogenase (isovaleryl-CoA) (EC 1.3.99.10), no gene assigned.
Subsystem: Valine, leucine, and isoleucine metabolism

- 8 H2O + 16 NADP + 7 CO2 + 7 ACP + Octadecanoyl-ACP => 16 NADPH + 15 H+ + Acetoacetyl-ACP + 7 Malonyl-acyl-carrierprotein- in the cytosol. Fatty acid biosynthesis (n-C18:0), no gene assigned.
Subsystem: Fatty acid synthesis

- H2O + NADP + p-Hydroxybenzaldehyde => NADPH + 2 H+ + 4-Hydroxybenzoate in the cytosol. 4-Hydroxybenzaldehyde:NADP+ oxidoreductase (EC 1.2.1.7), no gene assigned.
Subsystem: Toluene degradation

- CO2 + NH3 + Ornithine => H2O + 2 H+ + Citrulline in the cytosol. L-Citrulline N5-carbamoyldihydrolase (EC 3.5.1.20), no gene assigned.
Subsystem: L-proline biosynthesis II (from arginine)

- H2O + Acetyl-CoA + Acetoacetyl-CoA => CoA + H+ + HMG-CoA in the cytosol. acetyl-CoA:acetoacetyl-CoA C-acetyltransferase (thioester-hydrolysing, carboxymethyl-forming) (EC 2.3.3.10, 4.1.3.5), no gene assigned.
Subsystem: Synthesis and degradation of ketone bodies

- NH3 + H+ + 2-Oxobutyrate + H2S => H2O + Homocysteine in the cytosol. L-homocysteine hydrogen-sulfide-lyase (deaminating; 2-oxobutanoate-forming) (EC 4.4.1.2), no gene assigned.
Subsystem: Sulfur metabolism

- NADPH + L-Glutamate + 2 H+ => H2O + NADP + L-Glutamate5-semialdehyde in the cytosol. D1-pyrroline-5-carboxylate dehydrogenase, mitochondrial, no gene assigned.
Subsystem: Proline Metabolism

- NADPH + NH3 + 2 H+ + tetrahydrodipicolinate => NADP + meso-2,6-Diaminopimelate in the cytosol. diaminopimelate dehydrogenase, no gene assigned.
Subsystem: Threonine and Lysine Metabolism

- D-Ribulose5-phosphate => D-Arabinose5-phosphate in the cytosol. D-arabinose-5-phosphate aldose-ketose-isomerase (EC 5.3.1.13), no gene assigned.
Subsystem: superpathway of (Kdo)2-lipid A biosynthesis

- ACP + tetradecenoate => H2O + Tetradecenoyl-ACP in the cytosol. fatty-acyl-ACP hydrolase (EC 3.1.2.14), no gene assigned.
Subsystem: Cell Envelope Biosynthesis